Reactions with no subsystem in Bacteroides sp. An322 & UBA1451 (metagenomic species pangenome msp_0736c) (part 1 of 3)
Subsystem of Gut microbiome atlas model msp_0736c, a genome-scale metabolic model of Bacteroides sp. An322 & UBA1451 (metagenomic species pangenome msp_0736c). It holds 490 reactions.

1. Triphosphate phosphohydrolase (rxn00106), EC 3.6.1.25, 3.6.1.1
   Phosphate + PPi => H2O + Triphosphate  (cytosol)

2. ATP:polyphosphate phosphotransferase (rxn00104), EC 2.7.4.1
   ADP + H+ + Triphosphate => ATP + PPi  (cytosol)

3. adenylate kinase (Inorganic triphosphate) (rxn10052), EC 2.7.4.3
   AMP + H+ + Triphosphate <=> ADP + PPi  (cytosol)

4. Acetamide amidohydrolase (rxn00231), EC 3.5.1.4
   H2O + Acetamide => NH3 + Acetate  (cytosol)

5. D-Mannose-6-phosphate ketol-isomerase (rxn00559), EC 5.3.1.8
   D-mannose-6-phosphate <=> D-fructose-6-phosphate  (cytosol)

6. Pyrophosphate:D-fructose-6-phosphate 1-phosphotransferase (rxn00551), EC 2.7.1.90
   PPi + D-fructose-6-phosphate => Phosphate + H+ + D-fructose-1,6-bisphosphate  (cytosol)

7. CTP:D-fructose-6-phosphate 1-phosphotransferase (rxn00554), EC 2.7.1.11
   CTP + D-fructose-6-phosphate => CDP + D-fructose-1,6-bisphosphate  (cytosol)

8. CTP:pyruvate O2-phosphotransferase (rxn00411), EC 2.7.1.40
   Phosphoenolpyruvate + CDP => Pyruvate + CTP  (cytosol)

9. Cystathionine L-homocysteine-lyase (deaminating) (rxn00950), EC 4.4.1.8
   H2O + Cystathionine <=> NH3 + Pyruvate + Homocysteine  (cytosol)

10. 2-Acetolactate pyruvate-lyase (carboxylating) (rxn02185), EC 2.2.1.6
   TPP + ALCTT <=> Pyruvate + 2-Hydroxyethyl-ThPP  (cytosol)

11. rxn05938, EC 1.2.7.1
   CoA + Pyruvate + Oxidizedferredoxin => CO2 + Acetyl-CoA + H+ + Reducedferredoxin  (cytosol)

12. Acetyl-CoA:maltose O-acetyltransferase (rxn01133), EC 2.3.1.79
   Acetyl-CoA + Maltose => CoA + Acetyl-maltose  (cytosol)

13. Acetyl-CoA:chloramphenicol O3-acetyltransferase (rxn02199), EC 2.3.1.28
   Acetyl-CoA + Chloramphenicol => CoA + Chloramphenicol 3-acetate  (cytosol)

14. Acyl-CoA:beta-D-galactoside 6-acetyltransferase (rxn06190), EC 2.3.1.18
   Acetyl-CoA + beta-D-Galactoside => CoA + 6-Acetyl-beta-D-galactoside  (cytosol)

15. Acetyl-CoA:heparan-alpha-D-glucosaminide N-acetyltransferase (rxn06699), EC 2.3.1.78
   Acetyl-CoA + Heparan sulfate alpha-D-glucosaminide <=> CoA + Heparan sulfate N-acetyl-alpha-D-glucosaminide  (cytosol)

16. D-glucose O-acetyltransferase (rxn08607), EC 2.3.1.79
   Acetyl-CoA + D-Glucose => CoA + 6-Acetyl-D-glucose  (cytosol)

17. Spermidine acetyltransferase (N8) (rxn09265), EC 2.3.1.57
   Acetyl-CoA + Spermidine => CoA + H+ + N8-Acetylspermidine  (cytosol)

18. Spermidine acetyltransferase (spermine) (rxn09949), EC 2.3.1.57
   2 Acetyl-CoA + Spermine => 2 CoA + 2 H+ + N1,N12-Diacetylspermine  (cytosol)

19. acetyl-CoA:phosphinothricin N-acetyltransferase (rxn14279), EC 2.3.1.183
   Acetyl-CoA + Phosphinothricin <=> CoA + N-Acetylphinothricin  (cytosol)

20. Biomass_Bacteria
   54.613 H2O + 59.98 ATP + 0.001787 NAD + 4.5e-05 NADH + 0.000335 NADPH + 0.000112 NADP + 0.000168 CoA + 0.01128 NH3 + 0.000223 FAD + 0.000223 Pyridoxal phosphate + 0.000223 S-Adenosyl-L-methionine + 0.000279 Acetyl-CoA + 0.2557 L-Glutamate + 0.000223 Heme + 0.003008 Mn2+ + 0.5953 Glycine + 0.003008 Zn2+ + 0.4991 L-Alanine + 0.2091 GTP + 0.3334 L-Lysine + 0.2342 L-Aspartate + 0.000223 GSH + 0.00376 Sulfate + 0.2874 L-Arginine + 0.1298 CTP + 0.2557 L-Glutamine + 0.2097 L-Serine + 0.000223 TPP + 0.003008 Cu2+ + 0.1493 L-Methionine + 0.1401 UTP + 0.004512 Ca2+ + 0.05523 L-Tryptophan + 0.18 L-Phenylalanine + 0.134 L-Tyrosine + 3.1e-05 Malonyl-CoA + 9.8e-05 Succinyl-CoA + 0.08899 L-Cysteine + 0.000223 Tetrahydrofolate + 0.004512 Cl- + 0.4378 L-Leucine + 0.02481 dATP + 0.03327 Putrescine + 0.0921 L-Histidine + 0.000223 5-10-Methylenetetrahydrofolate + 0.2148 L-Proline + 0.2342 L-Asparagine + 0.003008 Co2+ + 0.4119 L-Valine + 0.2465 L-Threonine + 0.000223 10-Formyltetrahydrofolate + 0.000223 Chorismate + 0.000223 Riboflavin + 0.02561 dGTP + 0.007519 Mg + 0.006744 Spermidine + 0.2823 L-Isoleucine + 0.000223 5-Methyltetrahydrofolate + 0.02561 dCTP + 0.02481 TTP + 0.000223 Siroheme + 5.5e-05 Bactoprenyl diphosphate + 0.006767 Fe2+ + 0.006767 fe3 + 0.001345 two linked disacharide tripeptide murein units (uncrosslinked, middle of chain) + 0.000605 two disacharide linked murein units, tripeptide crosslinked tetrapeptide (A2pm->D-ala) (middle of chain) + 0.005381 two linked disacharide tetrapeptide murein units (uncrosslinked, middle of chain) + 0.005448 two disacharide linked murein units, tetrapeptide corsslinked tetrapeptide (A2pm->D-ala) (middle of chain) + 0.000673 three disacharide linked murein units (tetrapeptide crosslinked tetrapeptide (A2pm->D-ala) & tetrapeptide corsslinked tetrapeptide (A2pm->D-ala)) (middle of chain) => 59.81 ADP + 58.8062 Phosphate + 0.7498 PPi + 59.81 H+ + Biomass  (cytosol)

21. L-Glutamate:ferredoxin oxidoreductase (transaminating) (rxn05760), EC 1.4.7.1
   2 L-Glutamate + Oxidizedferredoxin <=> 2-Oxoglutarate + L-Glutamine + 2 H+ + Reducedferredoxin  (cytosol)

22. 4-Hydroxy-L-glutamate:2-oxoglutarate aminotransferase (rxn02339), EC 2.6.1.23, 2.6.1.1
   2-Oxoglutarate + 4-Hydroxy-L-glutamate <=> L-Glutamate + 4-Hydroxy-2-oxoglutarate  (cytosol)

23. 10-Formyltetrahydrofolate:L-glutamate ligase (ADP-forming) (rxn01210), EC 6.3.2.12, 6.3.2.17
   ATP + L-Glutamate + 10-Formyltetrahydrofolate => ADP + Phosphate + H+ + 10-Formyl-THF-L-glutamate  (cytosol)

24. 10-Formyltetrahydrofolyl L-glutamate:L-glutamate gamma-ligase (rxn06882), EC 6.3.2.17
   ATP + L-Glutamate + 10-Formyl-THF-L-glutamate => ADP + Phosphate + H+ + 10-Formyl-THF-polyglutamate  (cytosol)

25. D-Lysine:2-oxoglutarate aminotransferase (rxn11943), EC 2.6.1.21
   2-Oxoglutarate + D-Lysine <=> L-Glutamate + 2-Oxo-6-aminocaproate  (cytosol)

26. 2-oxoglutarate synthase (rev) (rxn05939), EC 1.2.7.3
   CO2 + H+ + Succinyl-CoA + Reducedferredoxin <=> CoA + 2-Oxoglutarate + Oxidizedferredoxin  (cytosol)

27. rxn11732, EC 1.1.1.95
   NADH + 2-Oxoglutarate + H+ => NAD + 2-Hydroxyglutarate  (cytosol)

28. Ferredoxin:NADP+ oxidoreductase (rxn05937), EC 1.18.1.2
   NADP + H+ + Reducedferredoxin <=> NADPH + Oxidizedferredoxin  (cytosol)

29. 2-oxobutanoate:ferredoxin 2-oxidoreductase (CoA-propionylating) (rxn05940), EC 1.2.7.1, 1.2.7.2
   CoA + 2-Oxobutyrate + Oxidizedferredoxin <=> CO2 + H+ + Propionyl-CoA + Reducedferredoxin  (cytosol)

30. 3-(indol-3-yl)pyruvate:ferredoxin oxidoreductase (rxn07193), EC 1.2.7.8
   CO2 + H+ + S-2-(Indol-3-yl)acetyl-CoA + Reducedferredoxin => CoA + Indolepyruvate + Oxidizedferredoxin  (cytosol)

31. PDH2 (rxn10951), EC 1.2.7.1
   CoA + Pyruvate + FMN + H+ => CO2 + Acetyl-CoA + FMNH2  (cytosol)

32. TMDSf (rxn11007), EC 2.1.1.45
   5-10-Methylenetetrahydrofolate + dUMP + FMNH2 <=> FMN + Tetrahydrofolate + dTMP  (cytosol)

33. 5,6,7,8-Tetrahydrofolate:NAD+ oxidoreductase (rxn00685), EC 1.5.1.3
   NAD + Tetrahydrofolate => NADH + 3 H+ + Folate  (cytosol)

34. 5,6,7,8-Tetrahydrofolate:NADP+ oxidoreductase (rxn00687), EC 1.5.1.3
   NADP + Tetrahydrofolate => NADPH + 3 H+ + Folate  (cytosol)

35. glycine-cleavage system (lipoamide) irreversible, mitochondrial (rxn09498), EC 2.1.2.10
   Tetrahydrofolate + S-aminomethyldihydrolipoamide <=> NH3 + 5-10-Methylenetetrahydrofolate + Dihydrolipoamide  (cytosol)

36. 5-Methyltetrahyfrofolate:(acceptor) oxidoreductase (rxn00909), EC 1.5.1.20, 1.7.99.5
   5-10-Methylenetetrahydrofolate + FADH2 <=> FAD + 5-Methyltetrahydrofolate  (cytosol)

37. Dihydrolipoamide:NAD+ oxidoreductase (rxn01241), EC 1.8.1.4
   NAD + Dihydrolipoamide <=> NADH + H+ + Lipoamide  (cytosol)

38. glycine-cleavage complex (lipoamide), mitochondrial (rxn09499), EC 1.4.4.2
   Glycine + H+ + Lipoamide <=> CO2 + S-aminomethyldihydrolipoamide  (cytosol)

39. rxn90004, EC 2.7.1.40
   Pyruvate + dCTP <=> Phosphoenolpyruvate + dCDP  (cytosol)

40. UTP:pyruvate O2-phosphotransferase (rxn00460), EC 2.7.1.40
   UDP + Phosphoenolpyruvate => Pyruvate + UTP  (cytosol)

41. rxn90005, EC 2.7.1.40
   Pyruvate + TTP <=> Phosphoenolpyruvate + dTDP  (cytosol)

42. ITP:pyruvate O2-phosphotransferase (rxn00517), EC 2.7.1.40
   Phosphoenolpyruvate + IDP => Pyruvate + ITP  (cytosol)

43. ITP:D-fructose-6-phosphate 1-phosphotransferase (rxn00557), EC 2.7.1.11
   ITP + D-fructose-6-phosphate => IDP + D-fructose-1,6-bisphosphate  (cytosol)

44. adentylate kinase (ITP) (rxn08067), EC 2.7.4.3
   AMP + ITP <=> ADP + IDP  (cytosol)

45. ITP:Sedoheptulose 7-phosphate 1-phosphotransferase (rxn01348), EC 2.7.1.11
   ITP + Sedoheptulose7-phosphate => IDP + Sedoheptulose 1,7-bisphosphate  (cytosol)

46. UTP:D-fructose-6-phosphate 1-phosphotransferase (rxn00556), EC 2.7.1.11
   UTP + D-fructose-6-phosphate => UDP + D-fructose-1,6-bisphosphate  (cytosol)

47. UTP:Sedoheptulose 7-phosphate 1-phosphotransferase (rxn01347), EC 2.7.1.11
   UTP + Sedoheptulose7-phosphate => UDP + Sedoheptulose 1,7-bisphosphate  (cytosol)

48. (S)-2-Aceto-2-hydroxybutanoate pyruvate-lyase (carboxylating) (rxn03194), EC 2.2.1.6
   2-Oxobutyrate + 2-Hydroxyethyl-ThPP => TPP + 2-Aceto-2-hydroxybutanoate  (cytosol)

49. D-xylulose-5-phosphate:thiamin diphosphate (rxn04676), EC 2.2.1.1, 2.2.1.3
   TPP + D-Xylulose5-phosphate <=> Glyceraldehyde3-phosphate + 2-(1,2-Dihydroxyethyl)-TPP  (cytosol)

50. D-Sedoheptulose-7-phosphate:thiamin diphosphate (rxn04678), EC 2.2.1.1
   TPP + Sedoheptulose7-phosphate <=> ribose-5-phosphate + 2-(1,2-Dihydroxyethyl)-TPP  (cytosol)

51. thiamin diphosphatase, extracellular (rxn09632), EC 3.1.3.2
   2 H2O + TPP => 2 Phosphate + 2 H+ + Thiamin  (cytosol)

52. CTP:Sedoheptulose 7-phosphate 1-phosphotransferase (rxn01346), EC 2.7.1.11
   CTP + Sedoheptulose7-phosphate => CDP + Sedoheptulose 1,7-bisphosphate  (cytosol)

53. CDP-diacylglycerol synthetase (n-C12:0) (rxn08306), EC 2.7.7.41
   CTP + 1,2-didodecanoyl-sn-glycerol 3-phosphate <=> PPi + CDP-1,2-didodecanoylglycerol  (cytosol)

54. Phosphatidylglycerol synthase (n-C12:0) (rxn09108), EC 2.7.8.5
   Glycerol-3-phosphate + CDP-1,2-didodecanoylglycerol <=> CMP + Phosphatidylglycerophosphate didodecanoyl  (cytosol)

55. phosphatidylglycerol phosphate phosphatase (n-C14:0) (rxn09101), EC 3.1.3.27
   H2O + Phosphatidylglycerophosphate didodecanoyl => Phosphate + H+ + Phosphatidylglycerol didodecanoyl  (cytosol)

56. Phosphatidylserine syntase (n-C12:0) (rxn09205), EC 2.7.8.8
   L-Serine + CDP-1,2-didodecanoylglycerol => CMP + H+ + phosphatidylserine didodecanoyl  (cytosol)

57. Phosphatidylserine decarboxylase (n-C12:0) (rxn09197), EC 4.1.1.65
   2 H+ + phosphatidylserine didodecanoyl <=> CO2 + phosphatidylethanolamine didodecanoyl  (cytosol)

58. CDP-diacylglycerol synthetase (n-C14:0) (rxn08307), EC 2.7.7.41
   CTP + 1,2-ditetradecanoyl-sn-glycerol 3-phosphate <=> PPi + CDP-1,2-ditetradecanoylglycerol  (cytosol)

59. Phosphatidylglycerol synthase (n-C14:0) (rxn09109), EC 2.7.8.5
   Glycerol-3-phosphate + CDP-1,2-ditetradecanoylglycerol <=> CMP + Phosphatidylglycerophosphate ditetradecanoyl  (cytosol)

60. phosphatidylglycerol phosphate phosphatase (n-C14:0) (rxn09102), EC 3.1.3.27
   H2O + Phosphatidylglycerophosphate ditetradecanoyl => Phosphate + H+ + Phosphatidylglycerol ditetradecanoyl  (cytosol)

61. Phosphatidylserine syntase (n-C14:0) (rxn09206), EC 2.7.8.8
   L-Serine + CDP-1,2-ditetradecanoylglycerol => CMP + H+ + phosphatidylserine ditetradecanoyl  (cytosol)

62. Phosphatidylserine decarboxylase (n-C14:0) (rxn09198), EC 4.1.1.65
   2 H+ + phosphatidylserine ditetradecanoyl <=> CO2 + phosphatidylethanolamine ditetradecanoyl  (cytosol)

63. CDP-diacylglycerol synthetase (n-C14:1) (rxn08308), EC 2.7.7.41
   CTP + 1,2-ditetradec-7-enoyl-sn-glycerol 3-phosphate <=> PPi + CDP-1,2-ditetradec-7-enoylglycerol  (cytosol)

64. Phosphatidylglycerol synthase (n-C14:1) (rxn09110), EC 2.7.8.5
   Glycerol-3-phosphate + CDP-1,2-ditetradec-7-enoylglycerol <=> CMP + Phosphatidylglycerophosphate ditetradec-7-enoyl  (cytosol)

65. phosphatidylglycerol phosphate phosphatase (n-C14:1) (rxn09103), EC 3.1.3.27
   H2O + Phosphatidylglycerophosphate ditetradec-7-enoyl => Phosphate + H+ + Phosphatidylglycerol ditetradec-7-enoyl  (cytosol)

66. Phosphatidylserine syntase (n-C14:1) (rxn09207), EC 2.7.8.8
   L-Serine + CDP-1,2-ditetradec-7-enoylglycerol => CMP + H+ + phosphatidylserine ditetradec-7-enoyl  (cytosol)

67. Phosphatidylserine decarboxylase (n-C14:1) (rxn09199), EC 4.1.1.65
   2 H+ + phosphatidylserine ditetradec-7-enoyl <=> CO2 + phosphatidylethanolamine ditetradec-7-enoyl  (cytosol)

68. CDP-diacylglycerol synthetase (n-C16:0) (rxn08309), EC 2.7.7.41
   CTP + 1,2-dihexadecanoyl-sn-glycerol 3-phosphate <=> PPi + CDP-1,2-dihexadecanoylglycerol  (cytosol)

69. Phosphatidylglycerol synthase (n-C16:0) (rxn09111), EC 2.7.8.5
   Glycerol-3-phosphate + CDP-1,2-dihexadecanoylglycerol => CMP + Phosphatidylglycerophosphate dihexadecanoyl  (cytosol)

70. phosphatidylglycerol phosphate phosphatase (n-C16:0) (rxn09104), EC 3.1.3.27
   H2O + Phosphatidylglycerophosphate dihexadecanoyl => Phosphate + H+ + Phosphatidylglycerol dihexadecanoyl  (cytosol)

71. Phosphatidylserine syntase (n-C16:0) (rxn09208), EC 2.7.8.8
   L-Serine + CDP-1,2-dihexadecanoylglycerol => CMP + H+ + phosphatidylserine dihexadecanoyl  (cytosol)

72. Phosphatidylserine decarboxylase (n-C16:0) (rxn09200), EC 4.1.1.65
   2 H+ + phosphatidylserine dihexadecanoyl <=> CO2 + phosphatidylethanolamine dihexadecanoyl  (cytosol)

73. CDP-diacylglycerol synthetase (n-C16:1) (rxn08310), EC 2.7.7.41
   CTP + 1,2-dihexadec-9-enoyl-sn-glycerol 3-phosphate <=> PPi + CDP-1,2-dihexadec-9-enoylglycerol  (cytosol)

74. Phosphatidylglycerol synthase (n-C16:1) (rxn09112), EC 2.7.8.5
   Glycerol-3-phosphate + CDP-1,2-dihexadec-9-enoylglycerol <=> CMP + Phosphatidylglycerophosphate dihexadec-9-enoyl  (cytosol)

75. phosphatidylglycerol phosphate phosphatase (n-C16:1) (rxn09105), EC 3.1.3.27
   H2O + Phosphatidylglycerophosphate dihexadec-9-enoyl => Phosphate + H+ + Phosphatidylglycerol dihexadec-9-enoyl  (cytosol)

76. Phosphatidylserine syntase (n-C16:1) (rxn09209), EC 2.7.8.8
   L-Serine + CDP-1,2-dihexadec-9-enoylglycerol => CMP + H+ + phosphatidylserine dihexadec-9-enoyl  (cytosol)

77. Phosphatidylserine decarboxylase (n-C16:1) (rxn09201), EC 4.1.1.65
   2 H+ + phosphatidylserine dihexadec-9-enoyl <=> CO2 + phosphatidylethanolamine dihexadec-9enoyl  (cytosol)

78. CDP-diacylglycerol synthetase (n-C18:0) (rxn08311), EC 2.7.7.41
   CTP + 1,2-dioctadecanoyl-sn-glycerol 3-phosphate <=> PPi + CDP-1,2-dioctadecanoylglycerol  (cytosol)

79. Phosphatidylglycerol synthase (n-C18:0) (rxn09113), EC 2.7.8.5
   Glycerol-3-phosphate + CDP-1,2-dioctadecanoylglycerol <=> CMP + Phosphatidylglycerophosphate dioctadecanoyl  (cytosol)

80. phosphatidylglycerol phosphate phosphatase (n-C18:0) (rxn09106), EC 3.1.3.27
   H2O + Phosphatidylglycerophosphate dioctadecanoyl => Phosphate + H+ + Phosphatidylglycerol dioctadecanoyl  (cytosol)

81. Phosphatidylserine syntase (n-C18:0) (rxn09210), EC 2.7.8.8
   L-Serine + CDP-1,2-dioctadecanoylglycerol => CMP + H+ + phosphatidylserine dioctadecanoyl  (cytosol)

82. Phosphatidylserine decarboxylase (n-C18:0) (rxn09202), EC 4.1.1.65
   2 H+ + phosphatidylserine dioctadecanoyl <=> CO2 + phosphatidylethanolamine dioctadecanoyl  (cytosol)

83. CDP-diacylglycerol synthetase (n-C18:1) (rxn08312), EC 2.7.7.41
   CTP + 1,2-dioctadec-11-enoyl-sn-glycerol 3-phosphate <=> PPi + CDP-1,2-dioctadec-11-enoylglycerol  (cytosol)

84. Phosphatidylglycerol synthase (n-C18:1) (rxn09114), EC 2.7.8.5
   Glycerol-3-phosphate + CDP-1,2-dioctadec-11-enoylglycerol <=> CMP + Phosphatidylglycerophosphate dioctadec-11-enoyl  (cytosol)

85. phosphatidylglycerol phosphate phosphatase (n-C18:1) (rxn09107), EC 3.1.3.27
   H2O + Phosphatidylglycerophosphate dioctadec-11-enoyl => Phosphate + H+ + Phosphatidylglycerol dioctadec-11-enoyl  (cytosol)

86. Phosphatidylserine syntase (n-C18:1) (rxn09211), EC 2.7.8.8
   L-Serine + CDP-1,2-dioctadec-11-enoylglycerol => CMP + H+ + phosphatidylserine dioctadec-11-enoyl  (cytosol)

87. Phosphatidylserine decarboxylase (n-C18:1) (rxn09203), EC 4.1.1.65
   2 H+ + phosphatidylserine dioctadec-11-enoyl <=> CO2 + phosphatidylethanolamine dioctadec-11-enoyl  (cytosol)

88. ribonucleoside-triphosphate reductase (CTP) (flavodoxin) (rxn09237)
   CTP + flavodoxin (reduced) <=> H2O + dCTP + flavodoxin (oxidized)  (cytosol)

89. flavodoxin reductase (NADPH) (rxn08519), EC 1.18.1.2
   NADPH + H+ + flavodoxin (oxidized) <=> NADP + flavodoxin (reduced)  (cytosol)

90. ribonucleoside-triphosphate reductase (ATP) (flavodoxin) (rxn09235)
   ATP + flavodoxin (reduced) <=> H2O + dATP + flavodoxin (oxidized)  (cytosol)

91. rxn90003, EC 2.7.2.3
   H+ + dATP + 3-Phosphoglycerate <=> dADP + 1,3-Bisphospho-D-glycerate  (cytosol)

92. rxn90002, EC 2.7.2.3
   H+ + 3-Phosphoglycerate + dGTP <=> 1,3-Bisphospho-D-glycerate + dGDP  (cytosol)

93. mevalonate kinase (ctp) (rxn09616), EC 2.7.1.36
   CTP + Mevalonic acid => CDP + 5-phosphomevalonate  (cytosol)

94. phosphopantothenate-cysteine ligase (rxn10003), EC 6.3.2.5
   CTP + L-Cysteine + 4-phosphopantothenate => Phosphate + H+ + CDP + (R)-4'-Phosphopantothenoyl-L-cysteine  (cytosol)

95. isoheptadecanoyl-phosphatidate cytidylyltransferase (rxn10220), EC 2.7.7.41
   CTP + 1,2-diisoheptadecanoyl-sn-glycerol 3-phosphate <=> PPi + CDP-1,2-diisoheptadecanoylglycerol  (cytosol)

96. isoheptadecanoyl-CDPdiacylglycerol-serine O-phosphatidyltransferase (rxn10226), EC 2.7.8.8
   L-Serine + CDP-1,2-diisoheptadecanoylglycerol => CMP + H+ + Diisoheptadecanoylphosphatidylserine  (cytosol)

97. isoheptadecanoyl-CDPdiacylglycerol:sn-glycerol-3-phosphate 3-phosphatidyltransferase (rxn10259), EC 2.7.8.5
   Glycerol-3-phosphate + CDP-1,2-diisoheptadecanoylglycerol => CMP + Diisoheptadecanoylphosphatidylglycerophosphate  (cytosol)

98. isoheptadecanoyl-Phosphatidylglycerophosphate phosphohydrolase (rxn10265), EC 3.1.3.27
   H2O + Diisoheptadecanoylphosphatidylglycerophosphate => Phosphate + H+ + Diisoheptadecanoylphosphatidylglycerol  (cytosol)

99. anteisoheptadecanoyl-phosphatidate cytidylyltransferase (rxn10221), EC 2.7.7.41
   CTP + 1,2-dianteisoheptadecanoyl-sn-glycerol 3-phosphate <=> PPi + CDP-1,2-dianteisoheptadecanoylglycerol  (cytosol)

100. anteisoheptadecanoyl-CDPdiacylglycerol-serine O-phosphatidyltransferase (rxn10227), EC 2.7.8.8
   L-Serine + CDP-1,2-dianteisoheptadecanoylglycerol => CMP + H+ + Dianteisoheptadecanoylphosphatidylserine  (cytosol)

101. anteisoheptadecanoyl-CDPdiacylglycerol:sn-glycerol-3-phosphate 3-phosphatidyltransferase (rxn10260), EC 2.7.8.5
   Glycerol-3-phosphate + CDP-1,2-dianteisoheptadecanoylglycerol => CMP + Dianteisoheptadecanoylphosphatidylglycerophosphate  (cytosol)

102. anteisoheptadecanoyl-Phosphatidylglycerophosphate phosphohydrolase (rxn10266), EC 3.1.3.27
   H2O + Dianteisoheptadecanoylphosphatidylglycerophosphate => Phosphate + H+ + Dianteisoheptadecanoylphosphatidylglycerol  (cytosol)

103. isotetradecanoyl-phosphatidate cytidylyltransferase (rxn10222), EC 2.7.7.41
   CTP + 1,2-diisotetradecanoyl-sn-glycerol 3-phosphate <=> PPi + CDP-1,2-diisotetradecanoylglycerol  (cytosol)

104. isotetradecanoyl-CDPdiacylglycerol-serine O-phosphatidyltransferase (rxn10228), EC 2.7.8.8
   L-Serine + CDP-1,2-diisotetradecanoylglycerol => CMP + H+ + Diisotetradecanoylphosphatidylserine  (cytosol)

105. isotetradecanoyl-CDPdiacylglycerol:sn-glycerol-3-phosphate 3-phosphatidyltransferase (rxn10261), EC 2.7.8.5
   Glycerol-3-phosphate + CDP-1,2-diisotetradecanoylglycerol => CMP + Diisotetradecanoylphosphatidylglycerophosphate  (cytosol)

106. isotetradecanoyl-Phosphatidylglycerophosphate phosphohydrolase (rxn10267), EC 3.1.3.27
   H2O + Diisotetradecanoylphosphatidylglycerophosphate => Phosphate + H+ + Diisotetradecanoylphosphatidylglycerol  (cytosol)

107. isopentadecanoyl-phosphatidate cytidylyltransferase (rxn10223), EC 2.7.7.41
   CTP + 1,2-diisopentadecanoyl-sn-glycerol 3-phosphate <=> PPi + CDP-1,2-diisopentadecanoylglycerol  (cytosol)

108. isopentadecanoyl-CDPdiacylglycerol-serine O-phosphatidyltransferase (rxn10229), EC 2.7.8.8
   L-Serine + CDP-1,2-diisopentadecanoylglycerol => CMP + H+ + Diisopentadecanoylphosphatidylserine  (cytosol)

109. isopentadecanoyl-CDPdiacylglycerol:sn-glycerol-3-phosphate 3-phosphatidyltransferase (rxn10262), EC 2.7.8.5
   Glycerol-3-phosphate + CDP-1,2-diisopentadecanoylglycerol => CMP + Diisopentadecanoylphosphatidylglycerophosphate  (cytosol)

110. isopentadecanoyl-Phosphatidylglycerophosphate phosphohydrolase (rxn10268), EC 3.1.3.27
   H2O + Diisopentadecanoylphosphatidylglycerophosphate => Phosphate + H+ + Diisopentadecanoylphosphatidylglycerol  (cytosol)

111. anteisopentadecanoyl-phosphatidate cytidylyltransferase (rxn10224), EC 2.7.7.41
   CTP + 1,2-dianteisopentadecanoyl-sn-glycerol 3-phosphate <=> PPi + CDP-1,2-dianteisopentadecanoylglycerol  (cytosol)

112. anteisopentadecanoyl-CDPdiacylglycerol-serine O-phosphatidyltransferase (rxn10230), EC 2.7.8.8
   L-Serine + CDP-1,2-dianteisopentadecanoylglycerol => CMP + H+ + Dianteisopentadecanoylphosphatidylserine  (cytosol)

113. anteisopentadecanoyl-CDPdiacylglycerol:sn-glycerol-3-phosphate 3-phosphatidyltransferase (rxn10263), EC 2.7.8.5
   Glycerol-3-phosphate + CDP-1,2-dianteisopentadecanoylglycerol => CMP + Dianteisopentadecanoylphosphatidylglycerophosphate  (cytosol)

114. anteisopentadecanoyl-Phosphatidylglycerophosphate phosphohydrolase (rxn10269), EC 3.1.3.27
   H2O + Dianteisopentadecanoylphosphatidylglycerophosphate => Phosphate + H+ + Dianteisopentadecanoylphosphatidylglycerol  (cytosol)

115. isohexadecanoyl-phosphatidate cytidylyltransferase (rxn10225), EC 2.7.7.41
   CTP + 1,2-diisohexadecanoyl-sn-glycerol 3-phosphate <=> PPi + CDP-1,2-diisohexadecanoylglycerol  (cytosol)

116. isohexadecanoyl-CDPdiacylglycerol-serine O-phosphatidyltransferase (rxn10231), EC 2.7.8.8
   L-Serine + CDP-1,2-diisohexadecanoylglycerol => CMP + H+ + Diisohexadecanoylphosphatidylserine  (cytosol)

117. isohexadecanoyl-CDPdiacylglycerol:sn-glycerol-3-phosphate 3-phosphatidyltransferase (rxn10264), EC 2.7.8.5
   Glycerol-3-phosphate + CDP-1,2-diisohexadecanoylglycerol => CMP + Diisohexadecanoylphosphatidylglycerophosphate  (cytosol)

118. isohexadecanoyl-Phosphatidylglycerophosphate phosphohydrolase (rxn10270), EC 3.1.3.27
   H2O + Diisohexadecanoylphosphatidylglycerophosphate => Phosphate + H+ + Diisohexadecanoylphosphatidylglycerol  (cytosol)

119. D-Glucose-6-phosphate ketol-isomerase (rxn00558), EC 5.3.1.9
   D-glucose-6-phosphate <=> D-fructose-6-phosphate  (cytosol)

120. trans-1,2-dihydrobenzene-1,2-diol:NADP+ oxidoreductase (rxn00585), EC 1.3.1.20
   NADP + trans-1,2-Dihydrobenzene-1,2-diol => NADPH + H+ + Catechol  (cytosol)

121. 6-Phospho-beta-D-glucosyl-(1,4)-D-gluxose glucohydrolase (rxn00608), EC 3.2.1.86
   H2O + cellobiose 6-phoshate => D-Glucose + D-glucose-6-phosphate  (cytosol)

122. xylose isomerase (rxn00223), EC 5.3.1.5
   D-Glucose <=> D-Fructose  (cytosol)

123. ATP:D-fructose 6-phosphotransferase (rxn00547), EC 2.7.1.1, 2.7.1.4
   ATP + D-Fructose => ADP + D-fructose-6-phosphate  (cytosol)

124. Amylomaltase (maltohexaose) (rxn08129), EC 2.4.1.25
   Maltose + Maltohexaose <=> D-Glucose + Maltoheptaose  (cytosol)

125. Glucokinase (rxn09502), EC 2.7.1.2
   ATP + D-Glucose => ADP + beta-D-Glucose 6-phosphate  (cytosol)

126. beta-glucosidase (methyl-alpha-D-glucoside) (rxn09978), EC 3.2.1.21
   H2O + alpha-Methyl-D-glucoside <=> D-Glucose + Methanol  (cytosol)

127. beta-glucosidase (rxn09979), EC 3.2.1.21
   H2O + beta-Methylglucoside <=> D-Glucose + Methanol  (cytosol)

128. Protein-L-glutamate-O4-methyl-ester acylhydrolase (rxn06196), EC 3.1.1.61
   H2O + Protein glutamate methyl ester <=> H+ + Methanol + Protein glutamate  (cytosol)

129. S-Adenosyl-L-methionine:protein-L-glutamate O-methyltransferase (rxn06195), EC 2.1.1.80
   S-Adenosyl-L-methionine + Protein glutamate => S-Adenosyl-homocysteine + Protein glutamate methyl ester  (cytosol)

130. precorrin-6Y C5,15-methyltransferase (decarboxylating) (rxn04051), EC 2.1.1.132
   2 S-Adenosyl-L-methionine + Cobalt-precorrin 6B <=> CO2 + 2 S-Adenosyl-homocysteine + H+ + Cobalt-precorrin 8  (cytosol)

131. uroporphyrinogen methyltransferase (rxn09557), EC 2.1.1.107
   2 S-Adenosyl-L-methionine + UroporphyrinogenIII <=> 2 S-Adenosyl-homocysteine + 4 H+ + Sirohydrochlorin  (cytosol)

132. sirohydrochlorin ferrochelatase (rxn12221)
   Fe2+ + Sirohydrochlorin <=> 2 H+ + Siroheme  (cytosol)

133. Glycerophosphodiester glycerophosphohydrolase (rxn00622), EC 3.1.4.46
   H2O + Glycerophosphodiester => Alcohol + Glycerol-3-phosphate  (cytosol)

134. thiol-containing-reductant:hydroperoxide oxidoreductase (rxn12013), EC 1.11.1.15
   H2O + Alcohol + R-S-S-R => 2 RSH + ROOH  (cytosol)

135. thiol-containing-reductant:hydroperoxide oxidoreductase (rxn07199), EC 1.11.1.15
   2 RSH + ROOH <=> H2O + ROH + R-S-S-R  (cytosol)

136. G3POA_BS (rxn05269), EC 2.3.1.15
   Glycerol-3-phosphate + 0.1 Palmitoyl-CoA + 0.03 strcoa + 0.03 Myristoyl-CoA + 0.07 fa11coa + 0.17 fa12coa + 0.01 fa1coa + 0.2 fa3coa + 0.34 fa4coa + 0.05 fa6coa <=> CoA + 0.01 1ag3p_BS  (cytosol)

137. glycerol-3-phosphate O-acyltransferase (rxn10410), EC 2.3.1.15
   Glycerol-3-phosphate + 0.1 Palmitoyl-CoA + 0.03 strcoa + 0.03 Myristoyl-CoA + 0.07 Iso-C17:0 CoA + 0.17 Anteiso-C17:0 CoA + 0.01 Iso-C14:0 CoA + 0.2 Iso-C15:0 CoA + 0.34 Anteiso-C15:0 CoA + 0.05 Iso-C16:0 CoA <=> CoA + 0.01 1ag3p_BS  (cytosol)

138. glycerol-3-phosphate acyltransferase (C12:0) (rxn08546), EC 2.3.1.15
   Glycerol-3-phosphate + Dodecanoyl-ACP => ACP + 1-dodecanoyl-sn-glycerol 3-phosphate  (cytosol)

139. 1-tetradec-7-enoyl-sn-glycerol 3-phosphate O-acyltransferase (n-C14:1) (rxn08085), EC 2.3.1.51
   Tetradecenoyl-ACP + 1-tetradec-7-enoyl-sn-glycerol 3-phosphate <=> ACP + 1,2-ditetradec-7-enoyl-sn-glycerol 3-phosphate  (cytosol)

140. 1-octadec-7-enoyl-sn-glycerol 3-phosphate O-acyltransferase (n-C18:1) (rxn08089), EC 2.3.1.51
   Octadecenoyl-ACP + 1-octadec-11-enoyl-sn-glycerol 3-phosphate <=> ACP + 1,2-dioctadec-11-enoyl-sn-glycerol 3-phosphate  (cytosol)

141. glycerol-3-phosphate acyltransferase (C14:1) (rxn08548), EC 2.3.1.15
   Glycerol-3-phosphate + Tetradecenoyl-ACP <=> ACP + 1-tetradec-7-enoyl-sn-glycerol 3-phosphate  (cytosol)

142. glycerol-3-phosphate acyltransferase (C18:1) (rxn08552), EC 2.3.1.15
   Glycerol-3-phosphate + Octadecenoyl-ACP <=> ACP + 1-octadec-11-enoyl-sn-glycerol 3-phosphate  (cytosol)

143. Lysophospholipase L1 (2-acylglycerophosphotidate, n-C18:1) (periplasm) (rxn08802), EC 3.1.1.5
   H2O + 1-octadec-11-enoyl-sn-glycerol 3-phosphate => H+ + Glycerol-3-phosphate + octadecenoate  (cytosol)

144. glycerol-3-phosphate acyltransferase (C14:0) (rxn08547), EC 2.3.1.15
   Glycerol-3-phosphate + Myristoyl-ACP => ACP + 1-tetradecanoyl-sn-glycerol 3-phosphate  (cytosol)

145. 1-tetradecanoyl-sn-glycerol 3-phosphate O-acyltransferase (n-C14:0) (rxn08084), EC 2.3.1.51
   Myristoyl-ACP + 1-tetradecanoyl-sn-glycerol 3-phosphate => ACP + 1,2-ditetradecanoyl-sn-glycerol 3-phosphate  (cytosol)

146. Lysophospholipase L1 (2-acylglycerophosphotidate, n-C14:0) (periplasm) (rxn08797), EC 3.1.1.5
   H2O + 1-tetradecanoyl-sn-glycerol 3-phosphate => H+ + Glycerol-3-phosphate + Myristic acid  (cytosol)

147. glycerol-3-phosphate acyltransferase (C16:0) (rxn08549), EC 2.3.1.15
   Glycerol-3-phosphate + Palmitoyl-ACP => ACP + 1-hexadecanoyl-sn-glycerol 3-phosphate  (cytosol)

148. 1-hexadecanoyl-sn-glycerol 3-phosphate O-acyltransferase (n-C16:0) (rxn08086), EC 2.3.1.51
   Palmitoyl-ACP + 1-hexadecanoyl-sn-glycerol 3-phosphate => ACP + 1,2-dihexadecanoyl-sn-glycerol 3-phosphate  (cytosol)

149. Lysophospholipase L1 (2-acylglycerophosphotidate, n-C16:0) (periplasm) (rxn08799), EC 3.1.1.5
   H2O + 1-hexadecanoyl-sn-glycerol 3-phosphate => H+ + Glycerol-3-phosphate + Palmitate  (cytosol)

150. glycerol-3-phosphate acyltransferase (C16:1) (rxn08550), EC 2.3.1.15
   Glycerol-3-phosphate + Hexadecenoyl-ACP => ACP + 1-hexadec-9-enoyl-sn-glycerol 3-phosphate  (cytosol)

151. 1-hexadec-7-enoyl-sn-glycerol 3-phosphate O-acyltransferase (n-C16:1) (rxn08087), EC 2.3.1.51
   Hexadecenoyl-ACP + 1-hexadec-9-enoyl-sn-glycerol 3-phosphate => ACP + 1,2-dihexadec-9-enoyl-sn-glycerol 3-phosphate  (cytosol)

152. Lysophospholipase L1 (2-acylglycerophosphotidate, n-C16:1) (periplasm) (rxn08800), EC 3.1.1.5
   H2O + 1-hexadec-9-enoyl-sn-glycerol 3-phosphate => H+ + Glycerol-3-phosphate + hexadecenoate  (cytosol)

153. glycerol-3-phosphate acyltransferase (C18:0) (rxn08551), EC 2.3.1.15
   Glycerol-3-phosphate + Octadecanoyl-ACP => ACP + 1-octadecanoyl-sn-glycerol 3-phosphate  (cytosol)

154. 1-octadecanoyl-sn-glycerol 3-phosphate O-acyltransferase (n-C18:0) (rxn08088), EC 2.3.1.51
   Octadecanoyl-ACP + 1-octadecanoyl-sn-glycerol 3-phosphate => ACP + 1,2-dioctadecanoyl-sn-glycerol 3-phosphate  (cytosol)

155. Lysophospholipase L1 (2-acylglycerophosphotidate, n-C18:0) (periplasm) (rxn08801), EC 3.1.1.5
   H2O + 1-octadecanoyl-sn-glycerol 3-phosphate => H+ + Glycerol-3-phosphate + ocdca  (cytosol)

156. palmitoyl-glycerol-3-phosphate O-acyltransferase (rxn10202), EC 2.3.1.15
   Glycerol-3-phosphate + Palmitoyl-CoA => CoA + 1-hexadecanoyl-sn-glycerol 3-phosphate  (cytosol)